Cardiolipin Biosynthesis CL(a-13:0/a-13:0/i-18:0/i-24:0) (SMP0043876, PW044780)

Organism: Homo sapiens
Category: Disease

Summary
Cardiolipin (CL) is an important component of the inner mitochondrial membrane where it constitutes about 20% of the total lipid composition. It is essential for the optimal function of numerous enzymes that are involved in mitochondrial energy metabolism. (Wikipedia) Cardiolipin biosynthesis occurs mainly in the mitochondria, but there also exists an alternative synthesis route for CDP-diacylglycerol that takes place in the endoplasmic reticulum. This second route may supplement this pathway. All membrane-localized enzymes are coloured dark green in the image. First, dihydroxyacetone phosphate (or glycerone phosphate) from glycolysis is used by the cytosolic enzyme glycerol-3-phosphate dehydrogenase [NAD(+)] to synthesize sn-glycerol 3-phosphate. Second, the mitochondrial outer membrane enzyme glycerol-3-phosphate acyltransferase esterifies an acyl-group to the sn-1 position of sn-glycerol 3-phosphate to form 1-acyl-sn-glycerol 3-phosphate (lysophosphatidic acid or LPA). Third, the enzyme 1-acyl-sn-glycerol-3-phosphate acyltransferase converts LPA into phosphatidic acid (PA or 1,2-diacyl-sn-glycerol 3-phosphate) by esterifying an acyl-group to the sn-2 position of the glycerol backbone. PA is then transferred to the inner mitochondrial membrane to continue cardiolipin synthesis. Fourth, magnesium-dependent phosphatidate cytidylyltransferase catalyzes the conversion of PA into CDP-diacylglycerol. Fifth, CDP-diacylglycerol--glycerol-3-phosphate 3-phosphatidyltransferase synthesizes phosphatidylglycerophosphate (PGP). Sixth, phosphatidylglycerophosphatase and protein-tyrosine phosphatase dephosphorylates PGP to form phosphatidylglycerol (PG). Last, cardiolipin synthase catalyzes the synthesis of cardiolipin by transferring a phosphatidyl group from a second CDP-diacylglycerol to PG. It requires a divalent metal cation cofactor. Newly synthesized cardiolipins undergo remodeling, a process carried out by the enzyme tafazzin. A mutated tafazzin gene disrupts this post-synthetic remodeling and causes Barth syndrome (BTHS), an X-linked human disease (PMID: 16973164). BTHS patients seem to lack acyl specificity and consequently, many potential cardiolipin species can exist (PMID: 16226238).

Reactions
1. NADH + Dihydroxyacetone phosphate + Hydrogen Ion => NAD + Glycerol 3-phosphate; enzyme: Glycerol-3-phosphate dehydrogenase [NAD(+)], cytoplasmic (GPD1)
2. Anteisotridecanoyl-CoA + Glycerol 3-phosphate => Coenzyme A + LPA(a-13:0/0:0); enzyme: Glycerol-3-phosphate acyltransferase 1, mitochondrial (GPAM)
3. Anteisotridecanoyl-CoA + LPA(a-13:0/0:0) => Coenzyme A + PA(a-13:0/a-13:0); enzyme: 1-acyl-sn-glycerol-3-phosphate acyltransferase epsilon (AGPAT5)
4. Cytidine triphosphate + PA(a-13:0/a-13:0) => CDP-DG(a-13:0/a-13:0) + Pyrophosphate; enzyme: Phosphatidate cytidylyltransferase 2 (CDS2); EC 2.7.7.41
5. CDP-DG(a-13:0/a-13:0) + Glycerol 3-phosphate => Cytidine monophosphate + PGP(a-13:0/a-13:0); enzyme: CDP-diacylglycerol--glycerol-3-phosphate 3-phosphatidyltransferase, mitochondrial (PGS1); EC 2.7.8.5
6. Water + PGP(a-13:0/a-13:0) => Phosphate + PG(a-13:0/a-13:0); enzyme: Phosphatidylglycerophosphatase and protein-tyrosine phosphatase 1 (PTPMT1)
7. CDP-DG(i-18:0/i-24:0) + PG(a-13:0/a-13:0) => Cytidine monophosphate + CL(a-13:0/a-13:0/i-18:0/i-24:0); enzyme: Cardiolipin synthase (CRLS1)

Linked pathways
Glycolysis via Dihydroxyacetone phosphate

Proteins
Phosphatidate cytidylyltransferase 2 (CDS2, O95674); Cardiolipin synthase (CRLS1, Q9UJA2); CDP-diacylglycerol--glycerol-3-phosphate 3-phosphatidyltransferase, mitochondrial (PGS1, Q32NB8); Glycerol-3-phosphate acyltransferase 1, mitochondrial (GPAM, Q9HCL2); Glycerol-3-phosphate dehydrogenase [NAD(+)], cytoplasmic (GPD1, P21695); Phosphatidylglycerophosphatase and protein-tyrosine phosphatase 1 (PTPMT1, Q8WUK0); 1-acyl-sn-glycerol-3-phosphate acyltransferase epsilon (AGPAT5, Q9NUQ2)

Metabolites
Anteisotridecanoyl-CoA; CDP-DG(a-13:0/a-13:0); CDP-DG(i-18:0/i-24:0); CL(a-13:0/a-13:0/i-18:0/i-24:0); Coenzyme A; Cytidine monophosphate; Cytidine triphosphate; Dihydroxyacetone phosphate; Glycerol 3-phosphate; Hydrogen Ion; LPA(a-13:0/0:0); NAD; NADH; PA(a-13:0/a-13:0); PG(a-13:0/a-13:0); PGP(a-13:0/a-13:0); Phosphate; Pyrophosphate; Water

References
PMID 16678169, PMID 21173190, PMID 22409430, PMID 18238778, PMID 16460752, PMID 24549054, PMID 7772607, PMID 14702039, PMID 17974005